Lipoic acid metabolism in Salmonella agona (strain SL483)
Subsystem of Path2Models BMID000000140452, a genome-scale metabolic model of Salmonella agona (strain SL483). It holds 6 reactions and 4 genes.
The model assigns no subsystems; reactions are grouped by the KEGG pathway of their KEGG reaction, so a group may be only a fragment of its pathway. Arrows are two-way because the pipeline did not curate directions.

- AMP + a [lipoyl-carrier protein] N6-lipoyl-L-lysine ⇌ lipoyl-AMP(1-) + apoprotein in the intracellular. R07771 (EC 2.7.7.63), encoded by SeAg_B4899.
- H(+) + lipoate + ATP ⇌ diphosphate(3-) + lipoyl-AMP(1-) in the intracellular. ATP:lipoate adenylyltransferase (EC 2.7.7.63), encoded by SeAg_B4899 or MetaCyc_GH9O_5743_MONOMER.
- holo-[acyl-carrier protein] + a [lipoyl-carrier protein] N6-lipoyl-L-lysine ⇌ Lipoyl-[acp] + apoprotein in the intracellular. lipoyl-[acp]:protein N6-lipoyltransferase (EC 2.3.1.181), encoded by SeAg_B0677.
- 2 5'-deoxyadenosine + 2 L-methionine zwitterion + Lipoyl-[acp] ⇌ 2 S-adenosyl-L-methionine + 2 a sulfur acceptor + octanoyl-[acyl-carrier protein] in the intracellular. octanoyl-[acp]:sulfur sulfurtransferase (EC 2.8.1.8), encoded by SeAg_B0674.
- 2 5'-deoxyadenosine + 2 L-methionine zwitterion + a [lipoyl-carrier protein] N6-lipoyl-L-lysine ⇌ 2 S-adenosyl-L-methionine + Protein N6-(octanoyl)lysine + 2 a sulfur acceptor in the intracellular. protein N6-(octanoyl)lysine:sulfur sulfurtransferase (EC 2.8.1.8), encoded by SeAg_B0674.
- apoprotein + octanoyl-[acyl-carrier protein] ⇌ Protein N6-(octanoyl)lysine + holo-[acyl-carrier protein] in the intracellular. octanoyl-[acp]:protein N6-octanoyltransferase (EC 2.3.1.181), encoded by SeAg_B0677.

Genes: SeAg_B0674, SeAg_B0677, SeAg_B4899, MetaCyc_GH9O_5743_MONOMER